SRR9206443.asm1 (Gibbons-Lab/2021_microbiome_course_data): Alginate biosynthesis
Organism: an organism or community that the file does not name
4 reactions and 2 genes.
The model file names no subsystems; reactions are grouped by the subsystem or pathway that their identifiers have in BiGG, VMH, KEGG or MetaCyc, so a group may be only a fragment of its pathway.

- GDP-D-mannose + H2O + 2 NAD+ → GDP D mannuronate + 3 H+ + 2 NADH in the cytosol. GDP mannose 6 dehydrogenase, encoded by k141_101_64.
- 5 GDP D mannuronate [cytosol] + H2O [cytosol] → 5 GDP [cytosol] + 5 H+ [periplasm] + Prealginate KT2440 beta 1 4 linked copolymers of beta D mannuronic acid 5 units [periplasm]. Prealginate biosynthesis from KT2440, no gene assigned.
- 5 Acetyl-CoA [cytosol] + Prealginate KT2440 beta 1 4 linked copolymers of beta D mannuronic acid 5 units [periplasm] → Alginate 5 units of D mannuronate completelly acetylated [periplasm] + 5 CoA [cytosol]. O Acetylation of Alginate  5 units   acetyl coa dependent, encoded by k141_17_14.
- Alginate 5 units of D mannuronate completelly acetylated [periplasm] → Alginate 5 units of D mannuronate completelly acetylated [extracellular space]. Alginate secretion  AlgE dependent, no gene assigned.

Genes: k141_17_14, k141_101_64